One subsystem of EMBL GEMs Lactobacillus sanfranciscensis TMW 1 1304, a genome-scale metabolic model of Lactobacillus sanfranciscensis TMW 1 1304: 23 reactions.
The model file names no subsystems; reactions are grouped by the subsystem or pathway that their identifiers have in BiGG, VMH, KEGG or MetaCyc, so a group may be only a fragment of its pathway.

reaction | equation | compartment | EC | gene rule | PMID
23cAMP transport via diffusion (extracellular to periplasm) | 2',3'-Cyclic AMP [extracellular space] ⇌ 2',3'-Cyclic AMP [periplasm] | several | - | - | -
23cCMP transport via diffusion (extracellular to periplasm) | 2',3'-Cyclic CMP [extracellular space] ⇌ 2',3'-Cyclic CMP [periplasm] | several | - | - | -
23cGMP transport via diffusion (extracellular to periplasm) | 2',3'-Cyclic GMP [extracellular space] ⇌ 2',3'-Cyclic GMP [periplasm] | several | - | - | -
23cUMP transport via diffusion (extracellular to periplasm) | 2',3'-Cyclic UMP [extracellular space] ⇌ 2',3'-Cyclic UMP [periplasm] | several | - | - | -
Aminoimidazole riboside transport via diffusion extracellular to periplasm | Aminoimidazole-riboside [extracellular space] ⇌ Aminoimidazole-riboside [periplasm] | several | - | - | -
L-arginine transport via diffusion (extracellular to periplasm) | L-Arginine [extracellular space] ⇌ L-Arginine [periplasm] | several | - | - | -
L-aspartate transport via diffusion (extracellular to periplasm) | L-Aspartate [extracellular space] ⇌ L-Aspartate [periplasm] | several | - | - | -
Calcium (Ca+2) transport via diffusion (extracellular to periplasm) | Calcium [extracellular space] ⇌ Calcium [periplasm] | several | 3.6.3.8 | - | -
Chloride (Cl-1) transport via diffusion (extracellular to periplasm) | Chloride [extracellular space] ⇌ Chloride [periplasm] | several | - | - | -
L-cysteine transport via diffusion (extracellular to periplasm) | L-Cysteine [extracellular space] ⇌ L-Cysteine [periplasm] | several | - | - | -
Cytidine transport via diffusion (extracellular to periplasm) | Cytidine [extracellular space] ⇌ Cytidine [periplasm] | several | - | - | -
Iron (II) transport via diffusion (extracellular to periplasm) | Fe2+ [extracellular space] ⇌ Fe2+ [periplasm] | several | - | - | -
Guanosine transport via diffusion (extracellular to periplasm) | Guanosine [extracellular space] ⇌ Guanosine [periplasm] | several | - | - | -
H2O transport via diffusion (extracellular to periplasm) | H2O [extracellular space] ⇌ H2O [periplasm] | several | - | none (spontaneous) | -
Potassium transport via diffusion (extracellular to periplasm) | Potassium [extracellular space] ⇌ Potassium [periplasm] | several | - | - | -
L-lysine transport via diffusion (extracellular to periplasm) | L-Lysine [extracellular space] ⇌ L-Lysine [periplasm] | several | - | - | -
Melibiose transport via diffusion (extracellular to periplasm) | Melibiose [extracellular space] ⇌ Melibiose [periplasm] | several | - | - | -
Magnesium (Mg+2) transport via diffusion (extracellular to periplasm) | Magnesium [extracellular space] ⇌ Magnesium [periplasm] | several | - | - | -
S-methyl-L-methionine transport via diffusion (extracellular to periplasm) | S-Methyl-L-methionine [extracellular space] ⇌ S-Methyl-L-methionine [periplasm] | several | - | - | -
Manganese (Mn+2) transport via diffusion (extracellular to periplasm) | Mn2+ [extracellular space] ⇌ Mn2+ [periplasm] | several | - | - | -
Ammonia transport via diffusion (extracellular to periplasm) | Ammonium [extracellular space] ⇌ Ammonium [periplasm] | several | - | none (spontaneous) | -
NMN transport via diffusion (extracellular to periplasm) | NMN [extracellular space] ⇌ NMN [periplasm] | several | - | - | -
Ornithine transport via diffusion (extracellular to periplasm) | Ornithine [extracellular space] ⇌ Ornithine [periplasm] | several | - | - | -

Subsystem: Transport, Outer Membrane Porin